# 2-Oxocarboxylic acid metabolism - Marinobacter salinisoli
KEGG pathway msan01210
Organism: Marinobacter salinisoli (Prokaryotes > Bacteria > other Gammaproteobacteria > Marinobacter)
The steps and any description are KEGG's general ones. This genome's genes are matched to them by orthology.
Class: Pathway map

2-Oxocarboxylic acids, also called 2-oxo acids and alpha-keto acids, are the most elementary set of metabolites that includes pyruvate (2-oxopropanoate), 2-oxobutanoate, oxaloacetate (2-oxosuccinate) and 2-oxoglutarate. This diagram illustrates the architecture of chain extension and modification reaction modules for 2-oxocarboxylic acids. The chain extension module RM001 is a tricarboxylic pathway where acetyl-CoA derived carbon is used to extend the chain length by one. The chain modification modules RM002 (including RM032) and RM033, together with a reductive amination step (RC00006 or RC00036), generate basic and branched-chain amino acids, respectively. The modification module RM030 is used in the biosynthesis of glucosinolates, a class of plant secondary metabolites, for conversion to oxime followed by addition of thio-glucose moiety. Furthermore, the chain extension from 2-oxoadipate to 2-oxosuberate is followed by coenzyme B biosynthesis in methonogenic archaea.

Valine/isoleucine biosynthesis, pyruvate => valine / 2-oxobutanoate => isoleucine (module M00019, complete in this genome):
(1) Pyruvate => (S)-2-Acetolactate. (S)-2-Acetolactate + CO2 <=> 2 Pyruvate (R00226, EC 2.2.1.6). Catalysed by acetolactate synthase I/II/III large subunit: LPB19_07050, LPB19_08855; acetolactate synthase I/III small subunit: ilvN (LPB19_07055); acetolactate synthase II small subunit: LPB19_08850.
(2) (S)-2-Acetolactate <=> 3-Hydroxy-3-methyl-2-oxobutanoic acid (R05071, EC 1.1.1.86). Catalysed by ketol-acid reductoisomerase: ilvC (LPB19_07060).
(3) 3-Hydroxy-3-methyl-2-oxobutanoic acid => (R)-2,3-Dihydroxy-3-methylbutanoate. (R)-2,3-Dihydroxy-3-methylbutanoate + NADP+ <=> 3-Hydroxy-3-methyl-2-oxobutanoic acid + NADPH + H+ (R04440, EC 1.1.1.86). Catalysed by ketol-acid reductoisomerase: ilvC.
* Alternative to steps 2-3: (S)-2-Acetolactate => (R)-2,3-Dihydroxy-3-methylbutanoate. (R)-2,3-Dihydroxy-3-methylbutanoate + NADP+ <=> (S)-2-Acetolactate + NADPH + H+ (R04439, EC 1.1.1.86). Catalysed by ketol-acid reductoisomerase: ilvC.
(4) (R)-2,3-Dihydroxy-3-methylbutanoate => 3-Methyl-2-oxobutanoic acid. (R)-2,3-Dihydroxy-3-methylbutanoate <=> 3-Methyl-2-oxobutanoic acid + H2O (R04441, EC 4.2.1.9). Catalysed by dihydroxy-acid dehydratase: ilvD (LPB19_07385), ilvD (LPB19_08820).
(5) 3-Methyl-2-oxobutanoic acid <=> L-Valine. L-Valine + 2-Oxoglutarate <=> 3-Methyl-2-oxobutanoic acid + L-Glutamate (R01214, EC 2.6.1.42). Catalysed by branched-chain amino acid aminotransferase: LPB19_06585.
(6) New starting compound: 2-Oxobutanoate => (S)-2-Aceto-2-hydroxybutanoate. Pyruvate + 2-Oxobutanoate <=> (S)-2-Aceto-2-hydroxybutanoate + CO2 (R08648, EC 2.2.1.6). Catalysed by acetolactate synthase I/II/III large subunit: LPB19_07050, LPB19_08855; acetolactate synthase I/III small subunit: ilvN; acetolactate synthase II small subunit: LPB19_08850.
(7) (S)-2-Aceto-2-hydroxybutanoate <=> (R)-3-Hydroxy-3-methyl-2-oxopentanoate (R05069, EC 1.1.1.86). Catalysed by ketol-acid reductoisomerase: ilvC.
(8) (R)-3-Hydroxy-3-methyl-2-oxopentanoate => (R)-2,3-Dihydroxy-3-methylpentanoate. (R)-2,3-Dihydroxy-3-methylpentanoate + NADP+ <=> (R)-3-Hydroxy-3-methyl-2-oxopentanoate + NADPH + H+ (R05068, EC 1.1.1.86). Catalysed by ketol-acid reductoisomerase: ilvC.
(9) (R)-2,3-Dihydroxy-3-methylpentanoate => (S)-3-Methyl-2-oxopentanoic acid. (R)-2,3-Dihydroxy-3-methylpentanoate <=> (S)-3-Methyl-2-oxopentanoic acid + H2O (R05070, EC 4.2.1.9). Catalysed by dihydroxy-acid dehydratase: ilvD.
(10) (S)-3-Methyl-2-oxopentanoic acid <=> L-Isoleucine. L-Isoleucine + 2-Oxoglutarate <=> (S)-3-Methyl-2-oxopentanoic acid + L-Glutamate (R02199, EC 2.6.1.42). Catalysed by branched-chain amino acid aminotransferase: LPB19_06585.

Citrate cycle, first carbon oxidation, oxaloacetate => 2-oxoglutarate (module M00010, complete in this genome):
(1) Oxaloacetate + Acetyl-CoA => Citrate. Citrate + CoA <=> Acetyl-CoA + H2O + Oxaloacetate (R00351, EC 2.3.3.1, 2.3.3.5). Catalysed by citrate synthase: gltA (LPB19_12760); 2-methylcitrate synthase: prpC (LPB19_10620).
(2) Citrate => Isocitrate. Citrate <=> cis-Aconitate + H2O (R01325, EC 4.2.1.3). Catalysed by aconitate hydratase: acnA (LPB19_02640); aconitate hydratase 2 / 2-methylisocitrate dehydratase: LPB19_09695. Then: Isocitrate <=> cis-Aconitate + H2O (R01900, EC 4.2.1.3). Catalysed by aconitate hydratase: acnA; aconitate hydratase 2 / 2-methylisocitrate dehydratase: LPB19_09695. Alternatively: Citrate <=> Isocitrate (R01324, EC 4.2.1.3). Catalysed by aconitate hydratase: acnA; aconitate hydratase 2 / 2-methylisocitrate dehydratase: LPB19_09695.
(3) Isocitrate => 2-Oxoglutarate. Isocitrate + NADP+ <=> Oxalosuccinate + NADPH + H+ (R01899, EC 1.1.1.42). Catalysed by isocitrate dehydrogenase: LPB19_04285. Then: Oxalosuccinate <=> 2-Oxoglutarate + CO2 (R00268, EC 1.1.1.42). Catalysed by isocitrate dehydrogenase: LPB19_04285. Alternatively: Isocitrate + NADP+ <=> 2-Oxoglutarate + CO2 + NADPH + H+ (R00267, EC 1.1.1.42). Catalysed by isocitrate dehydrogenase: LPB19_04285.

Leucine biosynthesis, 2-oxoisovalerate => 2-oxoisocaproate (module M00432, complete in this genome):
(1) 3-Methyl-2-oxobutanoic acid + Acetyl-CoA => alpha-Isopropylmalate. alpha-Isopropylmalate + CoA <=> Acetyl-CoA + 3-Methyl-2-oxobutanoic acid + H2O (R01213, EC 2.3.3.13). Catalysed by 2-isopropylmalate synthase: LPB19_07110, leuA (LPB19_10410).
(2) alpha-Isopropylmalate => (2R,3S)-3-Isopropylmalate. alpha-Isopropylmalate <=> 2-Isopropylmaleate + H2O (R03968, EC 4.2.1.33). Catalysed by 3-isopropylmalate/(R)-2-methylmalate dehydratase large subunit: leuC (LPB19_11105), leuC (LPB19_16035); 3-isopropylmalate/(R)-2-methylmalate dehydratase small subunit: leuD (LPB19_11110), leuD (LPB19_16030). Then: (2R,3S)-3-Isopropylmalate <=> 2-Isopropylmaleate + H2O (R04001, EC 4.2.1.33). Catalysed by 3-isopropylmalate/(R)-2-methylmalate dehydratase large subunit: leuC; 3-isopropylmalate/(R)-2-methylmalate dehydratase small subunit: leuD.
(3) (2R,3S)-3-Isopropylmalate => 4-Methyl-2-oxopentanoate. (2R,3S)-3-Isopropylmalate + NAD+ <=> (2S)-2-Isopropyl-3-oxosuccinate + NADH + H+ (R04426, EC 1.1.1.85). Catalysed by 3-isopropylmalate dehydrogenase: leuB (LPB19_11115). Then: 4-Methyl-2-oxopentanoate + CO2 <=> (2S)-2-Isopropyl-3-oxosuccinate (R01652). Non-enzymatic.

Ectoine biosynthesis, aspartate => ectoine (module M00033, complete in this genome):
(1) L-Aspartate => 4-Phospho-L-aspartate. ATP + L-Aspartate <=> ADP + 4-Phospho-L-aspartate (R00480, EC 2.7.2.4). Catalysed by aspartate kinase: LPB19_04565, LPB19_13575.
(2) 4-Phospho-L-aspartate => L-Aspartate 4-semialdehyde. L-Aspartate 4-semialdehyde + Orthophosphate + NADP+ <=> 4-Phospho-L-aspartate + NADPH + H+ (R02291, EC 1.2.1.11). Catalysed by aspartate-semialdehyde dehydrogenase: asd (LPB19_11120).
(3) L-Aspartate 4-semialdehyde => L-2,4-Diaminobutanoate. L-Glutamate + L-Aspartate 4-semialdehyde <=> 2-Oxoglutarate + L-2,4-Diaminobutanoate (R06977, EC 2.6.1.76). Catalysed by diaminobutyrate-2-oxoglutarate transaminase: ectB (LPB19_04560).
(4) L-2,4-Diaminobutanoate => N(gamma)-Acetyldiaminobutyrate. L-2,4-Diaminobutanoate + Acetyl-CoA <=> N(gamma)-Acetyldiaminobutyrate + CoA (R06978, EC 2.3.1.178). Catalysed by L-2,4-diaminobutyric acid acetyltransferase: ectA (LPB19_04555).
(5) N(gamma)-Acetyldiaminobutyrate => Ectoine. N(gamma)-Acetyldiaminobutyrate <=> H2O + Ectoine (R06979, EC 4.2.1.108). Catalysed by L-ectoine synthase: LPB19_04225.

Ornithine biosynthesis, glutamate => ornithine (module M00028, partly present):
(1) L-Glutamate => N-Acetyl-L-glutamate. Acetyl-CoA + L-Glutamate <=> CoA + N-Acetyl-L-glutamate (R00259, EC 2.3.1.1). Catalysed by glutamate N-acetyltransferase / amino-acid N-acetyltransferase: argJ (LPB19_07290); amino-acid N-acetyltransferase: argA (LPB19_02155).
(2) N-Acetyl-L-glutamate => N-Acetyl-L-glutamate 5-phosphate. ATP + N-Acetyl-L-glutamate <=> ADP + N-Acetyl-L-glutamate 5-phosphate (R02649, EC 2.7.2.8). Catalysed by acetylglutamate kinase: argB (LPB19_02170).
(3) N-Acetyl-L-glutamate 5-phosphate => N-Acetyl-L-glutamate 5-semialdehyde. N-Acetyl-L-glutamate 5-semialdehyde + Orthophosphate + NADP+ <=> N-Acetyl-L-glutamate 5-phosphate + NADPH + H+ (R03443, EC 1.2.1.38). Catalysed by N-acetyl-gamma-glutamyl-phosphate reductase: LPB19_06105.
(4) N-Acetyl-L-glutamate 5-semialdehyde => N-Acetylornithine. Reaction R02283. No gene is listed for this step.
(5) N-Acetylornithine => L-Ornithine. N-Acetylornithine + H2O <=> Acetate + L-Ornithine (R00669, EC 3.5.1.16). Catalysed by acetylornithine deacetylase: argE (LPB19_02160). Alternatively: N-Acetylornithine + L-Glutamate <=> L-Ornithine + N-Acetyl-L-glutamate (R02282, EC 2.3.1.35). Catalysed by glutamate N-acetyltransferase / amino-acid N-acetyltransferase: argJ.

Isoleucine biosynthesis, pyruvate => 2-oxobutanoate (module M00535, partly present):
(1) Pyruvate => (R)-2-Methylmalate. Reaction R07399. No gene is listed for this step.
(2) (R)-2-Methylmalate => 2-Methylmaleate. (R)-2-Methylmalate <=> 2-Methylmaleate + H2O (R03896, EC 4.2.1.35). Catalysed by 3-isopropylmalate/(R)-2-methylmalate dehydratase large subunit: leuC; 3-isopropylmalate/(R)-2-methylmalate dehydratase small subunit: leuD.
(3) 2-Methylmaleate => D-erythro-3-Methylmalate. 2-Methylmaleate + H2O <=> D-erythro-3-Methylmalate (R03898, EC 4.2.1.35). Catalysed by 3-isopropylmalate/(R)-2-methylmalate dehydratase large subunit: leuC; 3-isopropylmalate/(R)-2-methylmalate dehydratase small subunit: leuD.
(4) D-erythro-3-Methylmalate => 2-Oxobutanoate. 2-Oxobutanoate + CO2 + NADH + H+ <=> D-erythro-3-Methylmalate + NAD+ (R00994, EC 1.1.1.85). Catalysed by 3-isopropylmalate dehydrogenase: leuB.

Further reactions:
* 2-Oxoglutarate <=> L-Glutamate. L-Alanine + 2-Oxoglutarate <=> Pyruvate + L-Glutamate (R00258, EC 2.6.1.2). Catalysed by alanine-synthesizing transaminase: LPB19_10215.
* Links 2-Oxoglutarate + L-Phenylalanine and L-Glutamate + Phenylpyruvate. L-Phenylalanine + 2-Oxoglutarate <=> Phenylpyruvate + L-Glutamate (R00694, EC 2.6.1.1). Catalysed by aspartate aminotransferase: LPB19_01960, LPB19_13305.
* Links 2-Oxoglutarate + L-Tyrosine and L-Glutamate + 3-(4-Hydroxyphenyl)pyruvate. L-Tyrosine + 2-Oxoglutarate <=> 3-(4-Hydroxyphenyl)pyruvate + L-Glutamate (R00734, EC 2.6.1.1). Catalysed by aspartate aminotransferase: LPB19_01960, LPB19_13305.
* 2-Oxoglutarate => Succinyl-CoA. 2-Oxoglutarate + CoA + NAD+ <=> Succinyl-CoA + CO2 + NADH + H+ (R08549, EC 1.2.1.105). Catalysed by 2-oxoglutarate dehydrogenase E1 component: LPB19_12735; dihydrolipoyl dehydrogenase: LPB19_01895, lpdA (LPB19_12725); 2-oxoglutarate dehydrogenase E2 component (dihydrolipoamide succinyltransferase): odhB (LPB19_12730).
* 2-Oxoadipate => Glutaryl-CoA. 2-Oxoadipate + CoA + NAD+ <=> Glutaryl-CoA + CO2 + NADH + H+ (R01933, EC 1.2.1.-). Catalysed by dihydrolipoyl dehydrogenase: LPB19_01895, lpdA; 2-oxoglutarate dehydrogenase E2 component (dihydrolipoamide succinyltransferase): odhB.
* Pyruvate => Acetyl-CoA. Pyruvate + CoA + NAD+ <=> Acetyl-CoA + CO2 + NADH + H+ (R00209, EC 1.2.1.104). Catalysed by pyruvate dehydrogenase E1 component: aceE (LPB19_00960); dihydrolipoyl dehydrogenase: LPB19_01895, lpdA; pyruvate dehydrogenase E2 component (dihydrolipoyllysine-residue acetyltransferase): aceF (LPB19_00955), LPB19_07640.
* 3-Methyl-2-oxobutanoic acid => 2-Methylpropanoyl-CoA. 3-Methyl-2-oxobutanoic acid + CoA + NAD+ <=> 2-Methylpropanoyl-CoA + CO2 + NADH + H+ (R01210, EC 1.2.1.25). Catalysed by 2-oxoisovalerate dehydrogenase E1 component subunit alpha: pdhA (LPB19_08280); 2-oxoisovalerate dehydrogenase E1 component subunit beta: LPB19_08285; dihydrolipoyl dehydrogenase: LPB19_01895, lpdA; 2-oxoisovalerate dehydrogenase E2 component (dihydrolipoyl transacylase): LPB19_08290.
* 2-Oxobutanoate <=> (S)-2-Aminobutanoate. (S)-2-Aminobutanoate + 2-Oxoglutarate <=> 2-Oxobutanoate + L-Glutamate (R10991, EC 2.6.1.42). Catalysed by branched-chain amino acid aminotransferase: LPB19_06585.
* (S)-3-Methyl-2-oxopentanoic acid => (S)-2-Methylbutanoyl-CoA. (S)-3-Methyl-2-oxopentanoic acid + CoA + NAD+ <=> (S)-2-Methylbutanoyl-CoA + CO2 + NADH + H+ (R03171, EC 1.2.1.25). Catalysed by 2-oxoisovalerate dehydrogenase E1 component subunit alpha: pdhA; 2-oxoisovalerate dehydrogenase E1 component subunit beta: LPB19_08285; dihydrolipoyl dehydrogenase: LPB19_01895, lpdA; 2-oxoisovalerate dehydrogenase E2 component (dihydrolipoyl transacylase): LPB19_08290.
* Oxaloacetate <=> L-Aspartate. L-Aspartate + 2-Oxoglutarate <=> Oxaloacetate + L-Glutamate (R00355, EC 2.6.1.1). Catalysed by aspartate aminotransferase: LPB19_01960, LPB19_13305.
* alpha-Isopropylmalate => (2R,3S)-3-Isopropylmalate. (2R,3S)-3-Isopropylmalate <=> alpha-Isopropylmalate (R10170, EC 4.2.1.33). Catalysed by 3-isopropylmalate/(R)-2-methylmalate dehydratase large subunit: leuC; 3-isopropylmalate/(R)-2-methylmalate dehydratase small subunit: leuD.
* (2R,3S)-3-Isopropylmalate => 4-Methyl-2-oxopentanoate. (2R,3S)-3-Isopropylmalate + NAD+ <=> 4-Methyl-2-oxopentanoate + CO2 + NADH + H+ (R10052, EC 1.1.1.85). Catalysed by 3-isopropylmalate dehydrogenase: leuB.
* 4-Methyl-2-oxopentanoate <=> L-Leucine. L-Leucine + 2-Oxoglutarate <=> 4-Methyl-2-oxopentanoate + L-Glutamate (R01090, EC 2.6.1.42). Catalysed by branched-chain amino acid aminotransferase: LPB19_06585.
* 4-Methyl-2-oxopentanoate => 3-Methylbutanoyl-CoA. 4-Methyl-2-oxopentanoate + CoA + NAD+ <=> 3-Methylbutanoyl-CoA + CO2 + NADH + H+ (R01651, EC 1.2.1.25). Catalysed by 2-oxoisovalerate dehydrogenase E1 component subunit alpha: pdhA; 2-oxoisovalerate dehydrogenase E1 component subunit beta: LPB19_08285; dihydrolipoyl dehydrogenase: LPB19_01895, lpdA; 2-oxoisovalerate dehydrogenase E2 component (dihydrolipoyl transacylase): LPB19_08290.
* 2-(2'-Methylthio)ethylmalic acid <=> 3-(2'-Methylthio)ethylmalic acid (R08620, EC 4.2.1.170). Catalysed by 3-isopropylmalate/(R)-2-methylmalate dehydratase large subunit: leuC.
* Links 2-Oxo-5-methylthiopentanoic acid and Homomethionine. 2-Oxo-5-methylthiopentanoic acid + L-Amino acid <=> Homomethionine + 2-Oxo acid (R08622, EC 2.6.1.-). Catalysed by branched-chain amino acid aminotransferase: LPB19_06585.
* 2-(3'-Methylthio)propylmalic acid <=> 3-(3'-Methylthio)propylmalic acid (R08624, EC 4.2.1.170). Catalysed by 3-isopropylmalate/(R)-2-methylmalate dehydratase large subunit: leuC.
* Links 2-Oxo-6-methylthiohexanoic acid and Dihomomethionine. 2-Oxo-6-methylthiohexanoic acid + L-Amino acid <=> Dihomomethionine + 2-Oxo acid (R08626, EC 2.6.1.-). Catalysed by branched-chain amino acid aminotransferase: LPB19_06585.
* 2-(4'-Methylthio)butylmalic acid <=> 3-(4'-Methylthio)butylmalic acid (R08628, EC 4.2.1.170). Catalysed by 3-isopropylmalate/(R)-2-methylmalate dehydratase large subunit: leuC.
* 2-(5'-Methylthio)pentylmalic acid <=> 3-(5'-Methylthio)pentylmalic acid (R08634, EC 4.2.1.170). Catalysed by 3-isopropylmalate/(R)-2-methylmalate dehydratase large subunit: leuC.
* 2-(6'-Methylthio)hexylmalic acid <=> 3-(6'-Methylthio)hexylmalic acid (R08641, EC 4.2.1.170). Catalysed by 3-isopropylmalate/(R)-2-methylmalate dehydratase large subunit: leuC.
* 2-(7'-Methylthio)heptylmalic acid <=> 3-(7'-Methylthio)heptylmalic acid (R08645, EC 4.2.1.170). Catalysed by 3-isopropylmalate/(R)-2-methylmalate dehydratase large subunit: leuC.

Modules complete in this genome:
* Valine/isoleucine biosynthesis, pyruvate => valine / 2-oxobutanoate => isoleucine (M00019)
* Ectoine biosynthesis, aspartate => ectoine (M00033)
* Citrate cycle, first carbon oxidation, oxaloacetate => 2-oxoglutarate (M00010)
* Citrate cycle, second carbon oxidation, 2-oxoglutarate => oxaloacetate (M00011)
* Leucine biosynthesis, 2-oxoisovalerate => 2-oxoisocaproate (M00432)
* Pyruvate oxidation, pyruvate => acetyl-CoA (M00307)
